Organism: Veillonella atypica ACS-049-V-Sch6
Category: Metabolite Pathway / Metabolic
Propagated by homology from SMP0002042

## Summary
The biosynthesis of thiamin begins with a PRPP being degraded by reacting with a water molecule and an L-glutamine through a amidophosphoribosyl transferase resulting in the release of an L-glutamate, a diphosphate and a 5-phospho-beta-d-ribosylamine(PRA). The latter compound, PRA, is further degrade through a phosphoribosylamine glycine ligase by reacting with a glycine and an ATP. This reaction results in the release of a hydrogen ion, an ADP, a phosphate and a N1-(5-phospho-beta-d-ribosyl)glycinamide(GAR). GAR can be metabolized by two different phosphoribosylglycinamide formyltransferase. GAR reacts with a N10-formyl tetrahydrofolate, in this case 10-formyl-tetrahydrofolate mono-L-glutamate, through a phosphoribosylglycinamide formyltransferase 1 resulting in the release of a hydroge ion, a tetrahydrofolate and a N2-formyl-N1-(5-phospho-Beta-D-ribosyl)glycinamide(FGAR). On the other hand, GAR can react with a formate and an ATP molecule through a phosphoribosylglycinamide formyltransferase 2 resulting in a release of a ADP, a phosphate, a hydrogen ion and a FGAR. The FGAR compound gets degraded by interacting with a water molecule, an L-glutamine and an ATP molecule thorugh a phosphoribosylformylglycinamide synthase resulting in the release of a L-glutamate, a phosphate, an ADP molecule, a hydrogen ion and a 2-(formamido)-N1-(5-phopho-Beta-D-ribosyl)acetamidine (FGAM). This compound is further degraded by reacting with an ATP molecule through a phosphoribosylformylglycinamide cyclo-ligase resulting in the release of a phosphate, an ADP, a hydrogen ion and a 5-amino-1-(5-phospho-beta-d-ribosyl)imidazole (AIR). The AIR molecule is degraded by reacting with a S-adenosyl-L-methionine through a HMP-P synthase resulting in the release of 3 hydrogen ions, a carbon monoxide, a formate molecule, L-methionine, 5'-deoxyadenosine and 4- amino-2-methyl-5-phophomethylpyrimidine (HMP-P). This resulting compound is phosphorylated thorugh a ATP driven phosphohydroxymethylpyrimidine kinase resulting in the release of an ADP and 4-amino-2-methyl-5-diphosphomethylpyrimidine (HMP-PP). The resulting compound interacts with a thiazole tautomer and 2 hydrogen ion through a Thiamine phosphate synthase resulting in the release of a pyrophosphate, a carbon dioxide molecule and Thiamin phosphate. This compound is phosphorylated through an ATP driven thiamin monophosphate kinase resulting in a release of an ADP and a thiamin diphosphate.

Pathway: Thiamine Pyrophosphate Biosynthesis (SMP0472182)